A KEGG organism pathway
Organism: Citrobacter sp. CRE-46 (Prokaryotes > Bacteria > Enterobacteria > Citrobacter)
The steps and any description are KEGG's general ones. This genome's genes are matched to them by orthology.
Only part of this genome's gene assignments is listed here.

## Reactions
* L-Tyrosine <=> 3-(4-Hydroxyphenyl)pyruvate. L-Tyrosine + 2-Oxoglutarate <=> 3-(4-Hydroxyphenyl)pyruvate + L-Glutamate (R00734, EC 2.6.1.1, 2.6.1.57, 2.6.1.9). Catalysed by aspartate aminotransferase: AN232_21760; histidinol-phosphate aminotransferase: AN232_13820; aromatic-amino-acid transaminase: AN232_02580.
* Prephenate => 3-(4-Hydroxyphenyl)pyruvate. Prephenate + NAD+ <=> 3-(4-Hydroxyphenyl)pyruvate + CO2 + NADH + H+ (R01728, EC 1.3.1.12). Catalysed by chorismate mutase / prephenate dehydrogenase: tyrA (AN232_10565).

Name of this pathway: Novobiocin biosynthesis - Citrobacter sp. CRE-46
KEGG pathway cie00401
Class: Metabolism > Biosynthesis of other secondary metabolites
